Phenylalanine, tyrosine and tryptophan biosynthesis - Staphylococcus aureus subsp. aureus 71193 (MSSA)
KEGG pathway sud00400
Organism: Staphylococcus aureus subsp. aureus 71193 (MSSA) (Prokaryotes > Bacteria > Bacilli > Staphylococcus)
Genes are placed on KEGG's reference pathway by orthology. The organism may not use every step.
Class: Metabolism > Amino acid metabolism

## Shikimate pathway, phosphoenolpyruvate + erythrose-4P => chorismate (module M00022, complete in this genome)
Step 1: Phosphoenolpyruvate + D-Erythrose 4-phosphate => 2-Dehydro-3-deoxy-D-arabino-heptonate 7-phosphate. Phosphoenolpyruvate + D-Erythrose 4-phosphate + H2O <=> 2-Dehydro-3-deoxy-D-arabino-heptonate 7-phosphate + Orthophosphate (R01826, EC 2.5.1.54). Catalysed by 3-deoxy-7-phosphoheptulonate synthase / chorismate mutase: ST398NM01_1790.
Step 2: 2-Dehydro-3-deoxy-D-arabino-heptonate 7-phosphate => 3-Dehydroquinate. 2-Dehydro-3-deoxy-D-arabino-heptonate 7-phosphate <=> 3-Dehydroquinate + Orthophosphate (R03083, EC 4.2.3.4). Catalysed by 3-dehydroquinate synthase: ST398NM01_1465.
Step 3: 3-Dehydroquinate <=> 3-Dehydroshikimate. 3-Dehydroquinate <=> 3-Dehydroshikimate + H2O (R03084, EC 4.2.1.10). Catalysed by 3-dehydroquinate dehydratase I: ST398NM01_0883.
Step 4: 3-Dehydroshikimate <=> Shikimate. Shikimate + NADP+ <=> 3-Dehydroshikimate + NADPH + H+ (R02413, EC 1.1.1.25). Catalysed by shikimate dehydrogenase: ST398NM01_1661.
Step 5: Shikimate => Shikimate 3-phosphate. ATP + Shikimate <=> ADP + Shikimate 3-phosphate (R02412, EC 2.7.1.71). Catalysed by shikimate kinase: ST398NM01_1603.
Step 6: Shikimate 3-phosphate <=> 5-O-(1-Carboxyvinyl)-3-phosphoshikimate. Phosphoenolpyruvate + Shikimate 3-phosphate <=> Orthophosphate + 5-O-(1-Carboxyvinyl)-3-phosphoshikimate (R03460, EC 2.5.1.19). Catalysed by 3-phosphoshikimate 1-carboxyvinyltransferase: ST398NM01_1464.
Step 7: 5-O-(1-Carboxyvinyl)-3-phosphoshikimate => Chorismate. 5-O-(1-Carboxyvinyl)-3-phosphoshikimate <=> Chorismate + Orthophosphate (R01714, EC 4.2.3.5). Catalysed by chorismate synthase: ST398NM01_1466.

## Tryptophan biosynthesis, chorismate => tryptophan (module M00023, complete in this genome)
Step 1: Chorismate => Anthranilate. Chorismate + Ammonia <=> Anthranilate + Pyruvate + H2O (R00985, EC 4.1.3.27). Catalysed by anthranilate synthase component I: ST398NM01_1368; anthranilate synthase component II: ST398NM01_1369. Alternatively: Chorismate + L-Glutamine <=> Anthranilate + Pyruvate + L-Glutamate (R00986, EC 4.1.3.27). Catalysed by anthranilate synthase component I: ST398NM01_1368; anthranilate synthase component II: ST398NM01_1369.
Step 2: Anthranilate <=> N-(5-Phospho-D-ribosyl)anthranilate. N-(5-Phospho-D-ribosyl)anthranilate + Diphosphate <=> Anthranilate + 5-Phospho-alpha-D-ribose 1-diphosphate (R01073, EC 2.4.2.18). Catalysed by anthranilate phosphoribosyltransferase: ST398NM01_1370.
Step 3: N-(5-Phospho-D-ribosyl)anthranilate <=> 1-(2-Carboxyphenylamino)-1-deoxy-D-ribulose 5-phosphate (R03509, EC 5.3.1.24). Catalysed by phosphoribosylanthranilate isomerase: ST398NM01_1372.
Step 4: 1-(2-Carboxyphenylamino)-1-deoxy-D-ribulose 5-phosphate <=> Indoleglycerol phosphate. 1-(2-Carboxyphenylamino)-1-deoxy-D-ribulose 5-phosphate <=> Indoleglycerol phosphate + CO2 + H2O (R03508, EC 4.1.1.48). Catalysed by indole-3-glycerol phosphate synthase: ST398NM01_1371.
Step 5: Indoleglycerol phosphate <=> L-Tryptophan. L-Serine + Indoleglycerol phosphate <=> L-Tryptophan + D-Glyceraldehyde 3-phosphate + H2O (R02722, EC 4.2.1.20). Catalysed by tryptophan synthase alpha chain: ST398NM01_1374; tryptophan synthase beta chain: ST398NM01_1373.

## Phenylalanine biosynthesis, chorismate => phenylpyruvate => phenylalanine (module M00024, partly present)
Step 1: Chorismate <=> Prephenate (R01715, EC 5.4.99.5). Catalysed by chorismate mutase: ST398NM01_1706; 3-deoxy-7-phosphoheptulonate synthase / chorismate mutase: ST398NM01_1790.
Step 2: Prephenate => Phenylpyruvate. Prephenate <=> Phenylpyruvate + H2O + CO2 (R01373, EC 4.2.1.51). Catalysed by prephenate dehydratase: ST398NM01_2010.
Step 3: Phenylpyruvate <=> L-Phenylalanine. L-Phenylalanine + 2-Oxoglutarate <=> Phenylpyruvate + L-Glutamate (R00694, EC 2.6.1.9). Catalysed by histidinol-phosphate aminotransferase: ST398NM01_0801, ST398NM01_2728.

## Tyrosine biosynthesis, chorismate => HPP => tyrosine (module M00025, partly present)
Step 1: Chorismate <=> Prephenate. Reaction R01715 (ST398NM01_1706, ST398NM01_1790), as in step 1 of module M00024.
Step 2: Prephenate <=> 3-(4-Hydroxyphenyl)pyruvate. Prephenate + NAD+ <=> 3-(4-Hydroxyphenyl)pyruvate + CO2 + NADH + H+ (R01728, EC 1.3.1.12). Catalysed by prephenate dehydrogenase: ST398NM01_1366.
Step 3: 3-(4-Hydroxyphenyl)pyruvate <=> L-Tyrosine. L-Tyrosine + 2-Oxoglutarate <=> 3-(4-Hydroxyphenyl)pyruvate + L-Glutamate (R00734, EC 2.6.1.9). Catalysed by histidinol-phosphate aminotransferase: ST398NM01_0801, ST398NM01_2728.

## Further reactions
* L-Arogenate => L-Phenylalanine. L-Arogenate <=> L-Phenylalanine + H2O + CO2 (R00691, EC 4.2.1.51). Catalysed by prephenate dehydratase: ST398NM01_2010.
* Indoleglycerol phosphate <=> Indole. Indoleglycerol phosphate <=> Indole + D-Glyceraldehyde 3-phosphate (R02340, EC 4.2.1.20). Catalysed by tryptophan synthase alpha chain: ST398NM01_1374; tryptophan synthase beta chain: ST398NM01_1373.
* Indole => L-Tryptophan. L-Serine + Indole <=> L-Tryptophan + H2O (R00674, EC 4.2.1.20). Catalysed by tryptophan synthase alpha chain: ST398NM01_1374; tryptophan synthase beta chain: ST398NM01_1373.

## Modules complete in this genome
* Shikimate pathway, phosphoenolpyruvate + erythrose-4P => chorismate (M00022)
* Tryptophan biosynthesis, chorismate => tryptophan (M00023)
